One subsystem of AGORA2 Salmonella enterica subsp enterica serovar Agona str 53 F 08, a genome-scale metabolic model of Salmonella enterica subsp enterica serovar Agona str 53 F 08, version 2.01: 16 reactions and 21 genes.

1. ATP:2-deoxy-5-hydroxymethylcytidine-5-diphosphate phosphotransferase
   2-Deoxy-5-hydroxymethylcytidine-5-diphosphate + ATP <=> 2-Deoxy-5-hydroxymethylcytidine-5-triphosphate + ADP  (cytosol)
   Genes: WP_000963846.1

2. Cytosine Deaminase, EC 3.5.4.1
   cytosine + H2O + H+ => Ammonium + uracil  (cytosol)
   Genes: WP_001180680.1 or SA53_RS23715

3. Pyrimidine-Nucleoside Phosphorylase (Uracil), EC 2.4.2.2, 2.4.2.3
   phosphate + Uridine <=> alpha-D-Ribose 1-phosphate + uracil  (cytosol)
   Genes: WP_000045169.1 or SA53_RS23890 or WP_001182428.1

4. dCTP aminohydrolase (dUMP-forming)
   dCTP + 2 H2O => dUMP + Ammonium + Diphosphate  (cytosol)
   Genes: WP_000553527.1 or SA53_RS20695

5. 5-Nucleotidase (dUMP), EC 3.1.3.5, 3.1.3.89
   dUMP + H2O => Deoxyuridine + phosphate  (cytosol)
   Genes: (SA53_RS08385 or SA53_RS26210 or SA53_RS22810) or SA53_RS09705

6. Dihydropyrimidinase (5, 6-Dihydrouracil), EC 3.5.2.2
   5,6-dihydrouracil + H2O => N-carbamoyl-beta-alaninate + H+  (cytosol)
   Genes: SA53_RS14465

7. Dihydropyrimidinase (Dihydrothymine), EC 3.5.2.2
   5,6-dihydrothymine + H2O => 3-Ureidoisobutyrate + H+  (cytosol)
   Genes: SA53_RS14465

8. DUTP Diphosphatase, EC 3.6.1.-, 3.6.1.23, 3.6.1.9
   dUTP + H2O => dUMP + H+ + Diphosphate  (cytosol)
   Genes: (WP_000976078.1 or SA53_RS13055) or (WP_001281933.1 or SA53_RS23120 or WP_001747665.1)

9. 5-Methylcytosine aminohydrolase, EC 3.5.4.1
   5-Methylcytosine + H2O + H+ => Ammonium + Thymine  (cytosol)
   Genes: WP_001180680.1 or SA53_RS23715

10. Thymidine Phosphorylase, EC 2.4.2.2, 2.4.2.4
   phosphate + Thymidine <=> 2-Deoxy-D-ribose 1-phosphate + Thymine  (cytosol)
   Genes: SA53_RS26525 or WP_000477840.1

11. 5-Nucleotidase (UMP), EC 3.1.3.5
   H2O + UMP => phosphate + Uridine  (cytosol)
   Genes: SA53_RS08385 or SA53_RS26210 or SA53_RS22810

12. 5-Nucleotidase (dCMP), EC 3.1.3.5, 3.1.3.89
   dCMP + H2O => Deoxycytidine + phosphate  (cytosol)
   Genes: SA53_RS08385 or SA53_RS26210 or SA53_RS22810

13. Deoxycytidine Deaminase, EC 3.5.4.5
   Deoxycytidine + H2O + H+ => Deoxyuridine + Ammonium  (cytosol)
   Genes: (WP_000553527.1 or SA53_RS20695) or SA53_RS08620

14. 5-Nucleotidase (CMP), EC 3.1.3.5, 3.1.3.91
   CMP + H2O => Cytidine + phosphate  (cytosol)
   Genes: SA53_RS08385 or SA53_RS26210 or SA53_RS22810

15. Cytidine Deaminase, EC 3.5.4.5
   Cytidine + H2O + H+ => Ammonium + Uridine  (cytosol)
   Genes: (SA53_RS20695 or WP_000553527.1) or SA53_RS08620

16. 5-Nucleotidase (dTMP), EC 3.1.3.35, 3.1.3.5, 3.1.3.89
   dTMP + H2O => phosphate + Thymidine  (cytosol)
   Genes: SA53_RS08385 or SA53_RS26210 or SA53_RS22810

Subsystem: Pyrimidine catabolism